Pathway: Cell cycle - Caulobacter - Rhizobium sp. WYJ-E13
KEGG pathway rhiw04112
Organism: Rhizobium sp. WYJ-E13 (Prokaryotes > Bacteria > Alphaproteobacteria > Rhizobium)
Genes are placed on KEGG's reference pathway by orthology. The organism may not use every step.
Class: Cellular Processes > Cell growth and death

Cell cycle progression of Caulobacter crescentus is implemented by an elaborate transcriptional regulatory network. During the life cycle, Caulobacter divides asymmetrically producing two distinct cell types with specialized development programs. The sessile stalked cell immediately initiates a new round of division cycle, whereas the motile swarmer cell remains in the G1 phase for a defined interval before differentiating into the stalked cell and entering into the S phase. The division process is centered around three master regulator proteins, DnaA, GcrA, and CtrA. DnaA and GcrA together drive the synthesis of proteins needed to complete DNA replication. CtrA controls the transcription of a diverse group of genes, which are required for essential morphological, metabolic, and cell cycle events.

Interactions and regulation (reference wiring, genes placed by orthology):
- Key: -> activation, -| inhibition, => induced expression, =| repressed expression, --- binding, -+- dissociation, ..> indirect effect, -/- lost interaction, ... state change.
- KQ933_03895 [pleC]/KQ933_08795 [pleC] -> KQ933_05330 [pleD] (phosphorylation)
- KQ933_03895 [pleC]/KQ933_08795 [pleC] -| KQ933_05325 [divK] (dephosphorylation)
- KQ933_03895 [pleC]/KQ933_08795 [pleC] --- KQ933_03540 [divJ]
- KQ933_05325 [divK] -| KQ933_08120 [cckA]
- KQ933_08120 [cckA] -> KQ933_14910 [chpT] (phosphorylation)
- KQ933_14910 [chpT] -> ctrA (phosphorylation)
- KQ933_14910 [chpT] -| cpdR1 (phosphorylation)
- ctrA => KQ933_05325 [divK]; KQ933_12635 [ftsQ]; ftsZ; ftsA; ftsW; murG; KQ933_02720 [ccrM]; KQ933_17675 [flp]/KQ933_20810 [flp]; KQ933_05330 [pleD]
- KQ933_03540 [divJ] -> KQ933_05325 [divK]; KQ933_05330 [pleD] (phosphorylation)
- dnaA => KQ933_04465 [dnaB]
- lon -| KQ933_02720 [ccrM]
- the complex of clpP/KQ933_11355 [clpP]/KQ933_13765 [clpP] + clpX -| ctrA
- the complex of clpP/KQ933_11355 [clpP]/KQ933_13765 [clpP] + clpX -| cpdR1

Genes:
- lon (KQ933_05120): (GenBank) endopeptidase La [K01338; EC 3.4.21.53]
- clpP (KQ933_05110): (GenBank) ATP-dependent Clp endopeptidase proteolytic subunit ClpP [K01358; EC 3.4.21.92]
- KQ933_11355: ATP-dependent Clp protease proteolytic subunit [K01358; EC 3.4.21.92]
- KQ933_13765: ATP-dependent Clp protease proteolytic subunit [K01358; EC 3.4.21.92]
- dnaA (KQ933_00005): (GenBank) chromosomal replication initiator protein DnaA [K02313]
- KQ933_04465: replicative DNA helicase [K02314; EC 5.6.2.3]
- KQ933_05330: PleD family two-component system response regulator [K02488; EC 2.7.7.65]
- murG (KQ933_12670): (GenBank) undecaprenyldiphospho-muramoylpentapeptide beta-N-acetylglucosaminyltransferase [K02563; EC 2.4.1.227]
- KQ933_17675: Flp family type IVb pilin [K02651]
- KQ933_20810: Flp family type IVb pilin [K02651]
- ftsZ (KQ933_12625): (GenBank) cell division protein FtsZ [K03531]
- ftsZ (KQ933_22910): (GenBank) cell division protein FtsZ [K03531]
- clpX (KQ933_05115): (GenBank) ATP-dependent Clp protease ATP-binding subunit ClpX [K03544]
- ftsW (KQ933_12675): (GenBank) putative lipid II flippase FtsW [K03588; EC 2.4.99.28]
- KQ933_12635: cell division protein FtsQ/DivIB [K03589]
- ftsA (KQ933_12630): (GenBank) cell division protein FtsA [K03590]
- KQ933_03895: PAS domain-containing protein [K07716; EC 2.7.13.3]
- KQ933_08795: HAMP domain-containing histidine kinase [K07716; EC 2.7.13.3]
- KQ933_03540: HAMP domain-containing histidine kinase [K11357; EC 2.7.13.3]
- KQ933_05325: response regulator [K11443]
- rseP (KQ933_06705): (GenBank) RIP metalloprotease RseP [K11749; EC 3.4.24.-]
- KQ933_02720: site-specific DNA-methyltransferase [K13581; EC 2.1.1.72]
- ctrA (KQ933_14900): (GenBank) cell cycle two-component system response regulator CtrA [K13584]
- KQ933_08120: response regulator [K13587; EC 2.7.13.3]
- KQ933_14910: histidine phosphotransferase [K13588]
- cpdR1 (KQ933_16650): (GenBank) response regulator CpdR1 [K13589]
